Oxidative phosphorylation in Saccharomyces cerevisiae S288C
Subsystem of Model Exported from COBRA Toolbox (hongzhonglu/yeast_GEM_multi_omics_analysis), a genome-scale metabolic model of Saccharomyces cerevisiae S288C. It holds 12 reactions and 55 genes.

1. ATP synthase (r_0226)
   ADP + 3 H+ + phosphate => ATP + 2 H+ + H2O  (cytoplasm)
   Genes: ATP8 and ATP6 and OLI1 and ATP1 and ATP3 and ATP16 and ATP5 and ATP17 and ATP2 and ATP7 and ATP14 and ATP18 and ATP4 and ATP15 and TIM11 and ATP20 and ATP19

2. inorganic diphosphatase (r_0568)
   diphosphate + H2O => H+ + 2 phosphate  (cytoplasm)
   Genes: IPP1

3. inorganic diphosphatase (r_0569)
   diphosphate + H2O => H+ + 2 phosphate  (cytoplasm)
   Genes: PPA2

4. NADH dehydrogenase, cytosolic/mitochondrial (r_0770)
   H+ + NADH + ubiquinone-6 => NAD + ubiquinol-6  (cytoplasm)
   Genes: NDE2 or NDE1

5. polyphosphate polymerase, c (r_4722)
   2 ATP + H2O => 2 ADP + H+ + polyphosphate  (cytoplasm)
   Genes: VTC4
   Note: Volatile esters and polyphosphate curation (PR #337)

6. polyphosphate phosphohydrolase, v (r_4723)
   H2O + polyphosphate <=> H+ + 2 phosphate  (cytoplasm)
   Genes: PPX1 or PPN1
   Note: Volatile esters and polyphosphate curation (PR #337)

7. polyphosphate phosphohydrolase, m (r_4724)
   H2O + polyphosphate <=> H+ + 2 phosphate  (cytoplasm)
   Genes: PPX1 or PPN1
   Note: Volatile esters and polyphosphate curation (PR #337)

8. polyphosphate phosphohydrolase, n (r_4725)
   H2O + polyphosphate <=> H+ + 2 phosphate  (cytoplasm)
   Genes: PPX1 or PPN1
   Note: Volatile esters and polyphosphate curation (PR #337)

9. ferrocytochrome-c:hydrogen-peroxide oxidoreductase (r_0437)
   2 ferrocytochrome c + hydrogen peroxide => 2 ferricytochrome c + 2 H2O  (cytoplasm)
   Genes: (CYC7 and CCP1) or (CYC1 and CCP1)
   Note: MetaNetX ID curated (PR #220)

10. ubiquinol:ferricytochrome c reductase (r_0439)
   2 ferricytochrome c + 1.266 H+ + ubiquinol-6 => 2 ferrocytochrome c + 2.532 H+ + ubiquinone-6  (cytoplasm)
   Genes: (COB and COR1 and QCR7 and RIP1 and CYC7 and QCR6 and QCR9 and QCR10 and QCR8 and CYT1 and QCR2) or (COB and COR1 and QCR7 and RIP1 and QCR6 and QCR9 and QCR10 and QCR8 and CYC1 and CYT1 and QCR2)

11. ferrocytochrome-c:oxygen oxidoreductase (r_0438)
   ferrocytochrome c + 1.266 H+ + 0.25 oxygen => ferricytochrome c + 0.633 H+ + 0.5 H2O  (cytoplasm)
   Genes: (COX1 and COX2 and COX3 and COX9 and CYC7 and COX4 and COX13 and COX6 and COX5B and COX12 and COX8 and COX7) or (COX1 and COX2 and COX3 and COX9 and CYC7 and COX4 and COX13 and COX6 and COX12 and COX8 and COX7 and COX5A) or (COX1 and COX2 and COX3 and COX9 and COX4 and COX13 and COX6 and COX5B and CYC1 and COX12 and COX8 and COX7) or (COX1 and COX2 and COX3 and COX9 and COX4 and COX13 and COX6 and CYC1 and COX12 and COX8 and COX7 and COX5A) or (COX1 and COX2 and COX3 and COX9 and COX23 and COX20 and COX18 and COX16 and COX11 and COX19)
   Note: MetaNetX ID curated (PR #220)

12. thiosulfate:ferricytochrome-c oxidoreductase (r_4382)
   2 ferricytochrome c + 2 thiosulfate <=> 2 ferrocytochrome c + tetrathionate  (cytoplasm)
   Note: added after the Biolog update (PR #149); R00029;tetrathionate_S Source | MetaNetX ID curated (PR #220) | KEGG ID curated (PR #220) | model.S(2597,3743) curated (PR #222) | model.S(2598,3743) curated (PR #222)